A KEGG organism pathway
Organism: Staphylococcus lugdunensis N920143 (Prokaryotes > Bacteria > Bacilli > Staphylococcus)
Genes are placed on KEGG's reference pathway by orthology. The organism may not use every step.

Reactions
- 2-Hydroxy-2,4-pentadienoate => 4-Hydroxy-2-oxopentanoate. 2-Hydroxy-2,4-pentadienoate + H2O <=> 4-Hydroxy-2-oxopentanoate (R02601, EC 4.2.1.80). Catalysed by 2-keto-4-pentenoate hydratase: SLUG_23750.
- Phenylpyruvate <=> L-Phenylalanine. L-Phenylalanine + 2-Oxoglutarate <=> Phenylpyruvate + L-Glutamate (R00694, EC 2.6.1.9). Catalysed by histidinol-phosphate aminotransferase: SLUG_20810.
- D-Phenylalanine <=> Phenylpyruvate. D-Phenylalanine + 2-Oxoglutarate <=> Phenylpyruvate + D-Glutamate (R01582, EC 2.6.1.21). Catalysed by D-alanine transaminase: dat (SLUG_11780).

The pathway described above: Phenylalanine metabolism - Staphylococcus lugdunensis N920143
KEGG pathway sln00360
Class: Metabolism > Amino acid metabolism
